# Sulfur cycle - Stutzerimonas stutzeri ATCC 17588 = LMG 11199
KEGG pathway psz01320
Organism: Stutzerimonas stutzeri ATCC 17588 = LMG 11199 (Prokaryotes > Bacteria > other Gammaproteobacteria > Stutzerimonas)
Genes are placed on KEGG's reference pathway by orthology. The organism may not use every step.
Class: Pathway map

Assimilatory sulfate reduction, sulfate => H2S (module M00176, complete in this genome):
Step 1: Sulfate => Adenylyl sulfate. ATP + Sulfate <=> Diphosphate + Adenylyl sulfate (R00529, EC 2.7.7.4). Catalysed by bifunctional enzyme CysN/CysC: cysC (PSTAB_0954); sulfate adenylyltransferase subunit 2: cysD (PSTAB_0953).
Step 2: Adenylyl sulfate => 3'-Phosphoadenylyl sulfate. ATP + Adenylyl sulfate <=> ADP + 3'-Phosphoadenylyl sulfate (R00509, EC 2.7.1.25). Catalysed by bifunctional enzyme CysN/CysC: cysC.
Step 3: 3'-Phosphoadenylyl sulfate => Sulfite. Thioredoxin + 3'-Phosphoadenylyl sulfate <=> Thioredoxin disulfide + Sulfite + Adenosine 3',5'-bisphosphate (R02021, EC 1.8.4.8). Catalysed by phosphoadenosine phosphosulfate reductase: cysH (PSTAB_1927).
Step 4: Sulfite => Hydrogen sulfide. Hydrogen sulfide + 3 NADP+ + 3 H2O <=> Sulfite + 3 NADPH + 3 H+ (R00858, EC 1.8.1.2). Catalysed by sulfite reductase (NADPH) flavoprotein alpha-component: PSTAB_0899; sulfite reductase (NADPH) hemoprotein beta-component: cysI (PSTAB_2121).

Further reactions:
Thiosulfate => Tetrathionate. 2 Thiosulfate + 2 Ferricytochrome c <=> Tetrathionate + 2 Ferrocytochrome c (R00029, EC 1.8.2.2). Catalysed by thiosulfate dehydrogenase: PSTAB_2868.
Thiosulfate => Sulfate. Thiosulfate + 5 H2O + 8 Ferricytochrome c <=> 2 Sulfate + 8 Ferrocytochrome c + 10 H+ (R10151). Catalysed by sulfur-oxidizing protein SoxY: PSTAB_2153.
Hydrogen sulfide => L-Cysteine. O-Acetyl-L-serine + Hydrogen sulfide <=> L-Cysteine + Acetate (R00897, EC 2.5.1.47). Catalysed by cysteine synthase: cysK (PSTAB_2375).

Modules complete in this genome:
Cysteine biosynthesis, serine => cysteine (M00021)
Assimilatory sulfate reduction, sulfate => H2S (M00176)
